Ubiquinone and other terpenoid-quinone biosynthesis in Streptococcus pneumoniae (strain Taiwan19F-14)
Subsystem of Path2Models BMID000000141024, a genome-scale metabolic model of Streptococcus pneumoniae (strain Taiwan19F-14). It holds 2 reactions and 1 gene.
The model assigns no subsystems; reactions are grouped by the KEGG pathway of their KEGG reaction, so a group may be only a fragment of its pathway. Arrows are two-way because the pipeline did not curate directions.

1. L-tyrosine:2-oxoglutarate aminotransferase, EC 2.6.1.1, 2.6.1.5, 2.6.1.57, 2.6.1.9
   2-oxoglutarate + L-tyrosine zwitterion <=> 3-(4-hydroxyphenyl)pyruvate + L-glutamate  (intracellular)

2. chorismate hydroxymutase, EC 5.4.4.2, 5.4.99.6
   chorismate(2-) <=> isochorismate(2-)  (intracellular)
   Genes: MetaCyc_GI07_1697_MONOMER